Pathway: Fatty acid biosynthesis - Capnocytophaga sp. H2931
KEGG pathway capq00061
Organism: Capnocytophaga sp. H2931 (Prokaryotes > Bacteria > Bacteroidota > Capnocytophaga)
Genes are placed on KEGG's reference pathway by orthology. The organism may not use every step.
Class: Metabolism > Lipid metabolism

[Fatty acid biosynthesis, elongation (module M00083, complete in this genome)]
(1) Acetyl-[acyl-carrier protein] + Malonyl-[acyl-carrier protein] => Acetoacetyl-[acp]. Acetyl-[acyl-carrier protein] + Malonyl-[acyl-carrier protein] <=> Acetoacetyl-[acp] + CO2 + Acyl-carrier protein (R04355, EC 2.3.1.179). Catalysed by 3-oxoacyl-[acyl-carrier-protein] synthase II: fabF (CGC52_07670), CGC52_03050.
(2) Acetoacetyl-[acp] <=> (3R)-3-Hydroxybutanoyl-[acyl-carrier protein]. (3R)-3-Hydroxybutanoyl-[acyl-carrier protein] + NADP+ <=> Acetoacetyl-[acp] + NADPH + H+ (R04533, EC 1.1.1.100). Catalysed by 3-oxoacyl-[acyl-carrier protein] reductase: fabG (CGC52_02295).
(3) (3R)-3-Hydroxybutanoyl-[acyl-carrier protein] <=> But-2-enoyl-[acyl-carrier protein]. (3R)-3-Hydroxybutanoyl-[acyl-carrier protein] <=> But-2-enoyl-[acyl-carrier protein] + H2O (R04428, EC 4.2.1.59). Catalysed by UDP-3-O-[3-hydroxymyristoyl] N-acetylglucosamine deacetylase / 3-hydroxyacyl-[acyl-carrier-protein] dehydratase: CGC52_00580.
(4) But-2-enoyl-[acyl-carrier protein] <=> Butyryl-[acp]. Butyryl-[acp] + NAD+ <=> But-2-enoyl-[acyl-carrier protein] + NADH + H+ (R04429, EC 1.3.1.9). Catalysed by enoyl-[acyl-carrier protein] reductase I: CGC52_08565; enoyl-[acyl-carrier protein] reductase II: CGC52_05035. Alternatively: Butyryl-[acp] + NADP+ <=> But-2-enoyl-[acyl-carrier protein] + NADPH + H+ (R04430, EC 1.3.1.10). Catalysed by enoyl-[acyl-carrier protein] reductase I: CGC52_08565.
(5) Butyryl-[acp] + Malonyl-[acyl-carrier protein] => 3-Oxohexanoyl-[acp]. Butyryl-[acp] + Malonyl-[acyl-carrier protein] <=> 3-Oxohexanoyl-[acp] + CO2 + Acyl-carrier protein (R04952, EC 2.3.1.179). Catalysed by 3-oxoacyl-[acyl-carrier-protein] synthase II: fabF, CGC52_03050.
(6) 3-Oxohexanoyl-[acp] <=> (3R)-3-Hydroxyhexanoyl-[acyl-carrier protein]. (3R)-3-Hydroxyhexanoyl-[acyl-carrier protein] + NADP+ <=> 3-Oxohexanoyl-[acp] + NADPH + H+ (R04953, EC 1.1.1.100). Catalysed by 3-oxoacyl-[acyl-carrier protein] reductase: fabG.
(7) (3R)-3-Hydroxyhexanoyl-[acyl-carrier protein] <=> trans-Hex-2-enoyl-[acp]. (3R)-3-Hydroxyhexanoyl-[acyl-carrier protein] <=> trans-Hex-2-enoyl-[acp] + H2O (R04954, EC 4.2.1.59). Catalysed by UDP-3-O-[3-hydroxymyristoyl] N-acetylglucosamine deacetylase / 3-hydroxyacyl-[acyl-carrier-protein] dehydratase: CGC52_00580.
(8) trans-Hex-2-enoyl-[acp] <=> Hexanoyl-[acp]. Hexanoyl-[acp] + NAD+ <=> trans-Hex-2-enoyl-[acp] + NADH + H+ (R04955, EC 1.3.1.9). Catalysed by enoyl-[acyl-carrier protein] reductase I: CGC52_08565; enoyl-[acyl-carrier protein] reductase II: CGC52_05035. Alternatively: Hexanoyl-[acp] + NADP+ <=> trans-Hex-2-enoyl-[acp] + NADPH + H+ (R04956, EC 1.3.1.10). Catalysed by enoyl-[acyl-carrier protein] reductase I: CGC52_08565.
(9) Hexanoyl-[acp] + Malonyl-[acyl-carrier protein] => 3-Oxooctanoyl-[acp]. Hexanoyl-[acp] + Malonyl-[acyl-carrier protein] <=> 3-Oxooctanoyl-[acp] + CO2 + Acyl-carrier protein (R04957, EC 2.3.1.179). Catalysed by 3-oxoacyl-[acyl-carrier-protein] synthase II: fabF, CGC52_03050.
(10) 3-Oxooctanoyl-[acp] <=> (3R)-3-Hydroxyoctanoyl-[acyl-carrier protein]. (3R)-3-Hydroxyoctanoyl-[acyl-carrier protein] + NADP+ <=> 3-Oxooctanoyl-[acp] + NADPH + H+ (R04536, EC 1.1.1.100). Catalysed by 3-oxoacyl-[acyl-carrier protein] reductase: fabG.
(11) (3R)-3-Hydroxyoctanoyl-[acyl-carrier protein] <=> trans-Oct-2-enoyl-[acp]. (3R)-3-Hydroxyoctanoyl-[acyl-carrier protein] <=> trans-Oct-2-enoyl-[acp] + H2O (R04537, EC 4.2.1.59). Catalysed by UDP-3-O-[3-hydroxymyristoyl] N-acetylglucosamine deacetylase / 3-hydroxyacyl-[acyl-carrier-protein] dehydratase: CGC52_00580.
(12) trans-Oct-2-enoyl-[acp] <=> Octanoyl-[acp]. Octanoyl-[acp] + NAD+ <=> trans-Oct-2-enoyl-[acp] + NADH + H+ (R04958, EC 1.3.1.9). Catalysed by enoyl-[acyl-carrier protein] reductase I: CGC52_08565; enoyl-[acyl-carrier protein] reductase II: CGC52_05035. Alternatively: Octanoyl-[acp] + NADP+ <=> trans-Oct-2-enoyl-[acp] + NADPH + H+ (R04959, EC 1.3.1.10). Catalysed by enoyl-[acyl-carrier protein] reductase I: CGC52_08565.
(13) Octanoyl-[acp] + Malonyl-[acyl-carrier protein] => 3-Oxodecanoyl-[acp]. Octanoyl-[acp] + Malonyl-[acyl-carrier protein] <=> 3-Oxodecanoyl-[acp] + CO2 + Acyl-carrier protein (R04960, EC 2.3.1.179). Catalysed by 3-oxoacyl-[acyl-carrier-protein] synthase II: fabF, CGC52_03050.
(14) 3-Oxodecanoyl-[acp] <=> (3R)-3-Hydroxydecanoyl-[acyl-carrier protein]. (3R)-3-Hydroxydecanoyl-[acyl-carrier protein] + NADP+ <=> 3-Oxodecanoyl-[acp] + NADPH (R04534, EC 1.1.1.100). Catalysed by 3-oxoacyl-[acyl-carrier protein] reductase: fabG.
(15) (3R)-3-Hydroxydecanoyl-[acyl-carrier protein] <=> trans-Dec-2-enoyl-[acp]. (3R)-3-Hydroxydecanoyl-[acyl-carrier protein] <=> trans-Dec-2-enoyl-[acp] + H2O (R04535, EC 4.2.1.59). Catalysed by UDP-3-O-[3-hydroxymyristoyl] N-acetylglucosamine deacetylase / 3-hydroxyacyl-[acyl-carrier-protein] dehydratase: CGC52_00580.
(16) trans-Dec-2-enoyl-[acp] <=> Decanoyl-[acp]. Decanoyl-[acp] + NAD+ <=> trans-Dec-2-enoyl-[acp] + NADH + H+ (R04961, EC 1.3.1.9). Catalysed by enoyl-[acyl-carrier protein] reductase I: CGC52_08565; enoyl-[acyl-carrier protein] reductase II: CGC52_05035. Alternatively: Decanoyl-[acp] + NADP+ <=> trans-Dec-2-enoyl-[acp] + NADPH + H+ (R04962, EC 1.3.1.10). Catalysed by enoyl-[acyl-carrier protein] reductase I: CGC52_08565.
(17) Decanoyl-[acp] + Malonyl-[acyl-carrier protein] => 3-Oxododecanoyl-[acp]. Decanoyl-[acp] + Malonyl-[acyl-carrier protein] <=> 3-Oxododecanoyl-[acp] + CO2 + Acyl-carrier protein (R04963, EC 2.3.1.179). Catalysed by 3-oxoacyl-[acyl-carrier-protein] synthase II: fabF, CGC52_03050.
(18) 3-Oxododecanoyl-[acp] <=> (3R)-3-Hydroxydodecanoyl-[acyl-carrier protein]. (3R)-3-Hydroxydodecanoyl-[acyl-carrier protein] + NADP+ <=> 3-Oxododecanoyl-[acp] + NADPH + H+ (R04964, EC 1.1.1.100). Catalysed by 3-oxoacyl-[acyl-carrier protein] reductase: fabG.
(19) (3R)-3-Hydroxydodecanoyl-[acyl-carrier protein] <=> trans-Dodec-2-enoyl-[acp]. (3R)-3-Hydroxydodecanoyl-[acyl-carrier protein] <=> trans-Dodec-2-enoyl-[acp] + H2O (R04965, EC 4.2.1.59). Catalysed by UDP-3-O-[3-hydroxymyristoyl] N-acetylglucosamine deacetylase / 3-hydroxyacyl-[acyl-carrier-protein] dehydratase: CGC52_00580.
(20) trans-Dodec-2-enoyl-[acp] <=> Dodecanoyl-[acyl-carrier protein]. Dodecanoyl-[acyl-carrier protein] + NAD+ <=> trans-Dodec-2-enoyl-[acp] + NADH + H+ (R04724, EC 1.3.1.9). Catalysed by enoyl-[acyl-carrier protein] reductase I: CGC52_08565; enoyl-[acyl-carrier protein] reductase II: CGC52_05035. Alternatively: Dodecanoyl-[acyl-carrier protein] + NADP+ <=> trans-Dodec-2-enoyl-[acp] + NADPH + H+ (R04725, EC 1.3.1.10). Catalysed by enoyl-[acyl-carrier protein] reductase I: CGC52_08565.
(21) Dodecanoyl-[acyl-carrier protein] + Malonyl-[acyl-carrier protein] => 3-Oxotetradecanoyl-[acp]. Dodecanoyl-[acyl-carrier protein] + Malonyl-[acyl-carrier protein] <=> 3-Oxotetradecanoyl-[acp] + CO2 + Acyl-carrier protein (R04726, EC 2.3.1.179). Catalysed by 3-oxoacyl-[acyl-carrier-protein] synthase II: fabF, CGC52_03050.
(22) 3-Oxotetradecanoyl-[acp] <=> (3R)-3-Hydroxytetradecanoyl-[acyl-carrier protein]. (3R)-3-Hydroxytetradecanoyl-[acyl-carrier protein] + NADP+ <=> 3-Oxotetradecanoyl-[acp] + NADPH + H+ (R04566, EC 1.1.1.100). Catalysed by 3-oxoacyl-[acyl-carrier protein] reductase: fabG.
(23) (3R)-3-Hydroxytetradecanoyl-[acyl-carrier protein] <=> trans-Tetradec-2-enoyl-[acp]. (3R)-3-Hydroxytetradecanoyl-[acyl-carrier protein] <=> trans-Tetradec-2-enoyl-[acp] + H2O (R04568, EC 4.2.1.59). Catalysed by UDP-3-O-[3-hydroxymyristoyl] N-acetylglucosamine deacetylase / 3-hydroxyacyl-[acyl-carrier-protein] dehydratase: CGC52_00580.
(24) trans-Tetradec-2-enoyl-[acp] <=> Tetradecanoyl-[acp]. Tetradecanoyl-[acp] + NAD+ <=> trans-Tetradec-2-enoyl-[acp] + NADH + H+ (R04966, EC 1.3.1.9). Catalysed by enoyl-[acyl-carrier protein] reductase I: CGC52_08565; enoyl-[acyl-carrier protein] reductase II: CGC52_05035. Alternatively: Tetradecanoyl-[acp] + NADP+ <=> trans-Tetradec-2-enoyl-[acp] + NADPH + H+ (R04967, EC 1.3.1.10). Catalysed by enoyl-[acyl-carrier protein] reductase I: CGC52_08565.
(25) Tetradecanoyl-[acp] + Malonyl-[acyl-carrier protein] => 3-Oxohexadecanoyl-[acp]. Tetradecanoyl-[acp] + Malonyl-[acyl-carrier protein] <=> 3-Oxohexadecanoyl-[acp] + CO2 + Acyl-carrier protein (R04968, EC 2.3.1.179). Catalysed by 3-oxoacyl-[acyl-carrier-protein] synthase II: fabF, CGC52_03050.
(26) 3-Oxohexadecanoyl-[acp] <=> (3R)-3-Hydroxypalmitoyl-[acyl-carrier protein]. (3R)-3-Hydroxypalmitoyl-[acyl-carrier protein] + NADP+ <=> 3-Oxohexadecanoyl-[acp] + NADPH + H+ (R04543, EC 1.1.1.100). Catalysed by 3-oxoacyl-[acyl-carrier protein] reductase: fabG.
(27) (3R)-3-Hydroxypalmitoyl-[acyl-carrier protein] <=> trans-Hexadec-2-enoyl-[acp]. (3R)-3-Hydroxypalmitoyl-[acyl-carrier protein] <=> trans-Hexadec-2-enoyl-[acp] + H2O (R04544, EC 4.2.1.59). Catalysed by UDP-3-O-[3-hydroxymyristoyl] N-acetylglucosamine deacetylase / 3-hydroxyacyl-[acyl-carrier-protein] dehydratase: CGC52_00580.
(28) trans-Hexadec-2-enoyl-[acp] <=> Hexadecanoyl-[acp]. Hexadecanoyl-[acp] + NAD+ <=> trans-Hexadec-2-enoyl-[acp] + NADH + H+ (R04969, EC 1.3.1.9). Catalysed by enoyl-[acyl-carrier protein] reductase I: CGC52_08565; enoyl-[acyl-carrier protein] reductase II: CGC52_05035. Alternatively: Hexadecanoyl-[acp] + NADP+ <=> trans-Hexadec-2-enoyl-[acp] + NADPH + H+ (R04970, EC 1.3.1.10). Catalysed by enoyl-[acyl-carrier protein] reductase I: CGC52_08565.

[Fatty acid biosynthesis, initiation (module M00082, complete in this genome)]
(1) Acetyl-CoA <=> Malonyl-CoA. ATP + Acetyl-CoA + HCO3- <=> ADP + Orthophosphate + Malonyl-CoA (R00742, EC 6.4.1.2). Catalysed by acetyl-CoA carboxylase, biotin carboxylase subunit: accC (CGC52_02335); acetyl-CoA carboxylase carboxyl transferase subunit alpha: CGC52_09635; acetyl-CoA carboxylase carboxyl transferase subunit beta: CGC52_07630; acetyl-CoA carboxylase biotin carboxyl carrier protein: accB (CGC52_02330).
(2) Malonyl-CoA => Malonyl-[acyl-carrier protein]. Malonyl-CoA + Acyl-carrier protein <=> CoA + Malonyl-[acyl-carrier protein] (R01626, EC 2.3.1.39). Catalysed by [acyl-carrier-protein] S-malonyltransferase: fabD (CGC52_03445).
(3) From the substrate of step 1: Acetyl-CoA => Acetyl-[acyl-carrier protein]. Reaction R01624. No gene is listed for this step.
(4) Acetyl-[acyl-carrier protein] + Malonyl-[acyl-carrier protein] => Acetoacetyl-[acp]. Reaction R04355 (fabF, CGC52_03050), as in step 1 of module M00083.
- Alternative to steps 3-4: Acetyl-CoA + Malonyl-[acyl-carrier protein] => Acetoacetyl-[acp]. Acetyl-CoA + Malonyl-[acyl-carrier protein] <=> Acetoacetyl-[acp] + CoA + CO2 (R10707, EC 2.3.1.180). Catalysed by 3-oxoacyl-[acyl-carrier-protein] synthase III: CGC52_03615, CGC52_02325, CGC52_05140.

[Further reactions]
- Hexadecanoic acid => Palmitoyl-CoA. ATP + Hexadecanoic acid + CoA <=> AMP + Palmitoyl-CoA + Diphosphate (R01280, EC 6.2.1.3). Catalysed by long-chain-fatty-acid---CoA ligase: CGC52_01205, CGC52_10875.
- Acyl-[acyl-carrier protein] + Malonyl-[acyl-carrier protein] => 3-Oxoacyl-[acyl-carrier protein]. Acyl-[acyl-carrier protein] + Malonyl-[acyl-carrier protein] <=> 3-Oxoacyl-[acyl-carrier protein] + CO2 + Acyl-carrier protein (R02768, EC 2.3.1.179). Catalysed by 3-oxoacyl-[acyl-carrier-protein] synthase II: fabF, CGC52_03050.
- 3-Oxoacyl-[acyl-carrier protein] <=> (3R)-3-Hydroxyacyl-[acyl-carrier protein]. (3R)-3-Hydroxyacyl-[acyl-carrier protein] + NADP+ <=> 3-Oxoacyl-[acyl-carrier protein] + NADPH + H+ (R02767, EC 1.1.1.100). Catalysed by 3-oxoacyl-[acyl-carrier protein] reductase: fabG.
- (3R)-3-Hydroxyacyl-[acyl-carrier protein] <=> trans-2,3-Dehydroacyl-[acyl-carrier protein]. (3R)-3-Hydroxyacyl-[acyl-carrier protein] <=> trans-2,3-Dehydroacyl-[acyl-carrier protein] + H2O (R10208, EC 4.2.1.59). Catalysed by UDP-3-O-[3-hydroxymyristoyl] N-acetylglucosamine deacetylase / 3-hydroxyacyl-[acyl-carrier-protein] dehydratase: CGC52_00580.
- trans-2,3-Dehydroacyl-[acyl-carrier protein] <=> Acyl-[acyl-carrier protein]. Acyl-[acyl-carrier protein] + NAD+ <=> trans-2,3-Dehydroacyl-[acyl-carrier protein] + NADH + H+ (R01403, EC 1.3.1.9). Catalysed by enoyl-[acyl-carrier protein] reductase I: CGC52_08565; enoyl-[acyl-carrier protein] reductase II: CGC52_05035.
- trans-2,3-Dehydroacyl-[acyl-carrier protein] <=> Acyl-[acyl-carrier protein]. Acyl-[acyl-carrier protein] + NADP+ <=> trans-2,3-Dehydroacyl-[acyl-carrier protein] + NADPH + H+ (R01404, EC 1.3.1.10). Catalysed by enoyl-[acyl-carrier protein] reductase I: CGC52_08565.
- Hexadecanoyl-[acp] + Malonyl-[acyl-carrier protein] => 3-Oxostearoyl-[acp]. Hexadecanoyl-[acp] + Malonyl-[acyl-carrier protein] <=> 3-Oxostearoyl-[acp] + Acyl-carrier protein + CO2 (R07762, EC 2.3.1.179). Catalysed by 3-oxoacyl-[acyl-carrier-protein] synthase II: fabF, CGC52_03050.
- 3-Oxostearoyl-[acp] <=> (3R)-3-Hydroxyoctadecanoyl-[acyl-carrier protein]. 3-Oxostearoyl-[acp] + NADPH + H+ <=> (3R)-3-Hydroxyoctadecanoyl-[acyl-carrier protein] + NADP+ (R07763, EC 1.1.1.100). Catalysed by 3-oxoacyl-[acyl-carrier protein] reductase: fabG.
- (2E)-Octadecenoyl-[acp] <=> Octadecanoyl-[acyl-carrier protein]. (2E)-Octadecenoyl-[acp] + NADH + H+ <=> Octadecanoyl-[acyl-carrier protein] + NAD+ (R07765, EC 1.3.1.9). Catalysed by enoyl-[acyl-carrier protein] reductase I: CGC52_08565; enoyl-[acyl-carrier protein] reductase II: CGC52_05035.
- Long-chain fatty acid => Long-chain acyl-CoA. ATP + Long-chain fatty acid + CoA <=> AMP + Diphosphate + Long-chain acyl-CoA (R00390, EC 6.2.1.3). Catalysed by long-chain-fatty-acid---CoA ligase: CGC52_01205, CGC52_10875.

[Other genes on the map]
- CGC52_07665: acyl carrier protein [K02078]

[Modules complete in this genome]
- beta-Oxidation, acyl-CoA synthesis (M00086)
- Fatty acid biosynthesis, initiation (M00082)
- Fatty acid biosynthesis, elongation (M00083)
